One subsystem of BiGG (Jingyi-Cai/OptME), a genome-scale metabolic model of an organism or community that the file does not name: 169 reactions (part 1 of 2).
The model file names no subsystems; reactions are grouped by the subsystem or pathway that their identifiers have in BiGG, VMH, KEGG or MetaCyc, so a group may be only a fragment of its pathway.

reaction | equation | compartment | EC | gene rule | PMID
Triacylglycerol acylhydrolase (16:1(9Z)/20:4(5Z,8Z,11Z,14Z)/20:4(5Z,8Z,11Z,14Z)) | H2O + Triacylglycerol (16:1(9Z)/20:4(5Z,8Z,11Z,14Z)/20:4(5Z,8Z,11Z,14Z)) => 1,2-Diacyl-sn-glycerol(16:1(9Z)/20:4(5Z,8Z,11Z,14Z)) + Arachidonic acid + H+ | cytosol | - | - | -
Diacylglycerol acylhydrolase (16:1(9Z)/20:4(5Z,8Z,11Z,14Z)) | 1,2-Diacyl-sn-glycerol(16:1(9Z)/20:4(5Z,8Z,11Z,14Z)) + H2O => Arachidonic acid + H+ + 1-acylglycerol (16:1(9Z)) | cytosol | - | - | -
1-acylglycerol acylhydrolase (16:1(9Z)) | H2O + 1-acylglycerol (16:1(9Z)) => Glycerol + H+ + Hexadecenoate (n-C16:1) | cytosol | - | - | -
Triacylglycerol acylhydrolase (16:1(9Z)/14:0/18:3(6Z,9Z,12Z)) | H2O + Triacylglycerol (16:1(9Z)/14:0/18:3(6Z,9Z,12Z)) => 1,2-Diacyl-sn-glycerol(16:1(9Z)/14:0) + H+ + Gamma-linolenic acid | cytosol | - | - | -
Diacylglycerol acylhydrolase (16:1(9Z)/14:0) | 1,2-Diacyl-sn-glycerol(16:1(9Z)/14:0) + H2O => H+ + 1-acylglycerol (16:1(9Z)) + Tetradecanoate (n-C14:0) | cytosol | - | - | -
Triacylglycerol acylhydrolase (16:0/16:0/18:3(6Z,9Z,12Z)) | H2O + Triacylglycerol (16:0/16:0/18:3(6Z,9Z,12Z)) => 1,2-Diacyl-sn-glycerol (dihexadecanoyl, n-C16:0) + H+ + Gamma-linolenic acid | cytosol | - | - | -
Diacylglycerol acylhydrolase (16:0/16:0) | 1,2-Diacyl-sn-glycerol (dihexadecanoyl, n-C16:0) + H2O => H+ + Hexadecanoate (n-C16:0) + 1-monoacylglycerol (16:0) | cytosol | - | - | -
Triacylglycerol acylhydrolase (18:1(9Z)/16:1(9Z)/18:1(9Z)) | H2O + Triacylglycerol (18:1(9Z)/16:1(9Z)/18:1(9Z)) => 1,2-Diacyl-sn-glycerol (1-(9Z)-octadecenoyl,2-(9Z)-hexadecenoyl, 18:1(9Z)/16:1(9Z)) + H+ + Octadecenoate (n-C18:1) | cytosol | - | - | -
Diacylglycerol acylhydrolase (18:1(9Z)/16:1(9Z)) | 1,2-Diacyl-sn-glycerol (1-(9Z)-octadecenoyl,2-(9Z)-hexadecenoyl, 18:1(9Z)/16:1(9Z)) + H2O => H+ + Hexadecenoate (n-C16:1) + 1-monoacylglycerol (18:1(9Z)) | cytosol | - | - | -
1-acylglycerol acylhydrolase (18:1(9Z)) | H2O + 1-monoacylglycerol (18:1(9Z)) => Glycerol + H+ + Octadecenoate (n-C18:1) | cytosol | - | - | -
Triacylglycerol acylhydrolase (16:0/20:4(5Z,8Z,11Z,14Z)/16:0) | H2O + Triacylglycerol (16:0/20:4(5Z,8Z,11Z,14Z)/16:0) => 1,2-Diacyl-sn-glycerol(16:0/20:4(5Z,8Z,11Z,14Z)) + H+ + Hexadecanoate (n-C16:0) | cytosol | - | - | -
Diacylglycerol acylhydrolase (16:0/20:4(5Z,8Z,11Z,14Z)) | 1,2-Diacyl-sn-glycerol(16:0/20:4(5Z,8Z,11Z,14Z)) + H2O => Arachidonic acid + H+ + 1-monoacylglycerol (16:0) | cytosol | - | - | -
Triacylglycerol acylhydrolase (16:1(9Z)/14:0/18:2(9Z,12Z)) | H2O + Triacylglycerol (16:1(9Z)/14:0/18:2(9Z,12Z)) => 1,2-Diacyl-sn-glycerol(16:1(9Z)/14:0) + H+ + Linoleic acid (all cis C18:2) n-6 | cytosol | - | - | -
Triacylglycerol acylhydrolase (18:2(9Z,12Z)/20:5(5Z,8Z,11Z,14Z,17Z)/20:4(5Z,8Z,11Z,14Z)) | H2O + Triacylglycerol (18:2(9Z,12Z)/20:5(5Z,8Z,11Z,14Z,17Z)/20:4(5Z,8Z,11Z,14Z)) => 1,2-Diacyl-sn-glycerol(18:2(9Z,12Z)/20:5(5Z,8Z,11Z,14Z,17Z)) + Arachidonic acid + H+ | cytosol | - | - | -
Diacylglycerol acylhydrolase (18:2(9Z,12Z)/20:5(5Z,8Z,11Z,14Z,17Z)) | 1,2-Diacyl-sn-glycerol(18:2(9Z,12Z)/20:5(5Z,8Z,11Z,14Z,17Z)) + H2O => H+ + 1-acylglycerol (18:2(9Z,12Z)) + Timnodonic acid C20:5, n-3 | cytosol | - | - | -
1-acylglycerol acylhydrolase (18:2(9Z,12Z)) | H2O + 1-acylglycerol (18:2(9Z,12Z)) => Glycerol + H+ + Linoleic acid (all cis C18:2) n-6 | cytosol | - | - | -
Triacylglycerol acylhydrolase (18:2(9Z,12Z)/20:5(5Z,8Z,11Z,14Z,17Z)/18:3(6Z,9Z,12Z)) | H2O + Triacylglycerol (18:2(9Z,12Z)/20:5(5Z,8Z,11Z,14Z,17Z)/18:3(6Z,9Z,12Z)) => 1,2-Diacyl-sn-glycerol(18:2(9Z,12Z)/20:5(5Z,8Z,11Z,14Z,17Z)) + H+ + Gamma-linolenic acid | cytosol | - | - | -
Triacylglycerol acylhydrolase (16:0/14:0/16:0) | H2O + Triacylglycerol (16:0/14:0/16:0) => 1,2-Diacyl-sn-glycerol(16:0/14:0) + H+ + Hexadecanoate (n-C16:0) | cytosol | - | - | -
Diacylglycerol acylhydrolase (16:0/14:0) | 1,2-Diacyl-sn-glycerol(16:0/14:0) + H2O => H+ + 1-monoacylglycerol (16:0) + Tetradecanoate (n-C14:0) | cytosol | - | - | -
Triacylglycerol acylhydrolase (18:2(9Z,12Z)/16:0/16:1(9Z)) | H2O + Triacylglycerol (18:2(9Z,12Z)/16:0/16:1(9Z)) => 1,2-Diacyl-sn-glycerol(18:2(9Z,12Z)/16:0) + H+ + Hexadecenoate (n-C16:1) | cytosol | - | - | -
Diacylglycerol acylhydrolase (18:2(9Z,12Z)/16:0) | 1,2-Diacyl-sn-glycerol(18:2(9Z,12Z)/16:0) + H2O => H+ + Hexadecanoate (n-C16:0) + 1-acylglycerol (18:2(9Z,12Z)) | cytosol | - | - | -
Triacylglycerol acylhydrolase (14:0/20:5(5Z,8Z,11Z,14Z,17Z)/22:6(4Z,7Z,10Z,13Z,16Z,19Z)) | H2O + Triacylglycerol (14:0/20:5(5Z,8Z,11Z,14Z,17Z)/22:6(4Z,7Z,10Z,13Z,16Z,19Z)) => 1,2-Diacyl-sn-glycerol(14:0/20:5(5Z,8Z,11Z,14Z,17Z)) + Cervonic acid, C22:6 n-3 + H+ | cytosol | - | - | -
Diacylglycerol acylhydrolase (14:0/20:5(5Z,8Z,11Z,14Z,17Z)) | 1,2-Diacyl-sn-glycerol(14:0/20:5(5Z,8Z,11Z,14Z,17Z)) + H2O => H+ + 1-acylglycerol (14:0) + Timnodonic acid C20:5, n-3 | cytosol | - | - | -
1-acylglycerol acylhydrolase (14:0) | H2O + 1-acylglycerol (14:0) => Glycerol + H+ + Tetradecanoate (n-C14:0) | cytosol | - | - | -
Triacylglycerol acylhydrolase (14:0/20:5(5Z,8Z,11Z,14Z,17Z)/18:2(9Z,12Z)) | H2O + Triacylglycerol (14:0/20:5(5Z,8Z,11Z,14Z,17Z)/18:2(9Z,12Z)) => 1,2-Diacyl-sn-glycerol(14:0/20:5(5Z,8Z,11Z,14Z,17Z)) + H+ + Linoleic acid (all cis C18:2) n-6 | cytosol | - | - | -
Triacylglycerol acylhydrolase (18:1(9Z)/20:5(5Z,8Z,11Z,14Z,17Z)/22:6(4Z,7Z,10Z,13Z,16Z,19Z)) | H2O + Triacylglycerol (18:1(9Z)/20:5(5Z,8Z,11Z,14Z,17Z)/22:6(4Z,7Z,10Z,13Z,16Z,19Z)) => 1,2-Diacyl-sn-glycerol(18:1(9Z)/20:5(5Z,8Z,11Z,14Z,17Z)) + Cervonic acid, C22:6 n-3 + H+ | cytosol | - | - | -
Diacylglycerol acylhydrolase (18:1(9Z)/20:5(5Z,8Z,11Z,14Z,17Z)) | 1,2-Diacyl-sn-glycerol(18:1(9Z)/20:5(5Z,8Z,11Z,14Z,17Z)) + H2O => H+ + 1-monoacylglycerol (18:1(9Z)) + Timnodonic acid C20:5, n-3 | cytosol | - | - | -
Triacylglycerol acylhydrolase (14:0/20:5(5Z,8Z,11Z,14Z,17Z)/20:4(5Z,8Z,11Z,14Z)) | H2O + Triacylglycerol (14:0/20:5(5Z,8Z,11Z,14Z,17Z)/20:4(5Z,8Z,11Z,14Z)) => 1,2-Diacyl-sn-glycerol(14:0/20:5(5Z,8Z,11Z,14Z,17Z)) + Arachidonic acid + H+ | cytosol | - | - | -
Triacylglycerol acylhydrolase (14:0/20:5(5Z,8Z,11Z,14Z,17Z)/14:0) | H2O + Triacylglycerol (14:0/20:5(5Z,8Z,11Z,14Z,17Z)/14:0) => 1,2-Diacyl-sn-glycerol(14:0/20:5(5Z,8Z,11Z,14Z,17Z)) + H+ + Tetradecanoate (n-C14:0) | cytosol | - | - | -
Triacylglycerol acylhydrolase (16:1(9Z)/14:0/16:0) | H2O + Triacylglycerol (16:1(9Z)/14:0/16:0) => 1,2-Diacyl-sn-glycerol(16:1(9Z)/14:0) + H+ + Hexadecanoate (n-C16:0) | cytosol | - | - | -
Triacylglycerol acylhydrolase (16:0/16:0/16:0) | H2O + Triacylglycerol (16:0/16:0/16:0) => 1,2-Diacyl-sn-glycerol (dihexadecanoyl, n-C16:0) + H+ + Hexadecanoate (n-C16:0) | cytosol | - | - | -
Triacylglycerol acylhydrolase (16:0/20:5(5Z,8Z,11Z,14Z,17Z)/20:4(5Z,8Z,11Z,14Z)) | H2O + Triacylglycerol (16:0/20:5(5Z,8Z,11Z,14Z,17Z)/20:4(5Z,8Z,11Z,14Z)) => 1,2-Diacyl-sn-glycerol(16:0/20:5(5Z,8Z,11Z,14Z,17Z)) + Arachidonic acid + H+ | cytosol | - | - | -
Diacylglycerol acylhydrolase (16:0/20:5(5Z,8Z,11Z,14Z,17Z)) | 1,2-Diacyl-sn-glycerol(16:0/20:5(5Z,8Z,11Z,14Z,17Z)) + H2O => H+ + 1-monoacylglycerol (16:0) + Timnodonic acid C20:5, n-3 | cytosol | - | - | -
Triacylglycerol acylhydrolase (16:0/20:5(5Z,8Z,11Z,14Z,17Z)/22:6(4Z,7Z,10Z,13Z,16Z,19Z)) | H2O + Triacylglycerol (16:0/20:5(5Z,8Z,11Z,14Z,17Z)/22:6(4Z,7Z,10Z,13Z,16Z,19Z)) => 1,2-Diacyl-sn-glycerol(16:0/20:5(5Z,8Z,11Z,14Z,17Z)) + Cervonic acid, C22:6 n-3 + H+ | cytosol | - | - | -
Triacylglycerol acylhydrolase (16:0/20:5(5Z,8Z,11Z,14Z,17Z)/18:2(9Z,12Z)) | H2O + Triacylglycerol (16:0/20:5(5Z,8Z,11Z,14Z,17Z)/18:2(9Z,12Z)) => 1,2-Diacyl-sn-glycerol(16:0/20:5(5Z,8Z,11Z,14Z,17Z)) + H+ + Linoleic acid (all cis C18:2) n-6 | cytosol | - | - | -
Triacylglycerol acylhydrolase (14:0/20:5(5Z,8Z,11Z,14Z,17Z)/16:0) | H2O + Triacylglycerol (14:0/20:5(5Z,8Z,11Z,14Z,17Z)/16:0) => 1,2-Diacyl-sn-glycerol(14:0/20:5(5Z,8Z,11Z,14Z,17Z)) + H+ + Hexadecanoate (n-C16:0) | cytosol | - | - | -
Triacylglycerol acylhydrolase (18:1(9Z)/16:1(9Z)/16:1(9Z)) | H2O + Triacylglycerol (18:1(9Z)/16:1(9Z)/16:1(9Z)) => 1,2-Diacyl-sn-glycerol (1-(9Z)-octadecenoyl,2-(9Z)-hexadecenoyl, 18:1(9Z)/16:1(9Z)) + H+ + Hexadecenoate (n-C16:1) | cytosol | - | - | -
Triacylglycerol acylhydrolase (16:1(9Z)/20:4(5Z,8Z,11Z,14Z)/16:1(9Z)) | H2O + Triacylglycerol (16:1(9Z)/20:4(5Z,8Z,11Z,14Z)/16:1(9Z)) => 1,2-Diacyl-sn-glycerol(16:1(9Z)/20:4(5Z,8Z,11Z,14Z)) + H+ + Hexadecenoate (n-C16:1) | cytosol | - | - | -
Triacylglycerol acylhydrolase (16:1(9Z)/14:0/16:1(9Z)) | H2O + Triacylglycerol (16:1(9Z)/14:0/16:1(9Z)) => 1,2-Diacyl-sn-glycerol(16:1(9Z)/14:0) + H+ + Hexadecenoate (n-C16:1) | cytosol | - | - | -
Triacylglycerol acylhydrolase (16:1(9Z)/20:5(5Z,8Z,11Z,14Z,17Z)/22:6(4Z,7Z,10Z,13Z,16Z,19Z)) | H2O + Triacylglycerol (16:1(9Z)/20:5(5Z,8Z,11Z,14Z,17Z)/22:6(4Z,7Z,10Z,13Z,16Z,19Z)) => 1,2-Diacyl-sn-glycerol(16:1(9Z)/20:5(5Z,8Z,11Z,14Z,17Z)) + Cervonic acid, C22:6 n-3 + H+ | cytosol | - | - | -
Diacylglycerol acylhydrolase (16:1(9Z)/20:5(5Z,8Z,11Z,14Z,17Z)) | 1,2-Diacyl-sn-glycerol(16:1(9Z)/20:5(5Z,8Z,11Z,14Z,17Z)) + H2O => H+ + 1-acylglycerol (16:1(9Z)) + Timnodonic acid C20:5, n-3 | cytosol | - | - | -
Triacylglycerol acylhydrolase (16:1(9Z)/20:5(5Z,8Z,11Z,14Z,17Z)/18:2(9Z,12Z)) | H2O + Triacylglycerol (16:1(9Z)/20:5(5Z,8Z,11Z,14Z,17Z)/18:2(9Z,12Z)) => 1,2-Diacyl-sn-glycerol(16:1(9Z)/20:5(5Z,8Z,11Z,14Z,17Z)) + H+ + Linoleic acid (all cis C18:2) n-6 | cytosol | - | - | -
Triacylglycerol acylhydrolase (14:0/20:5(5Z,8Z,11Z,14Z,17Z)/16:1(9Z)) | H2O + Triacylglycerol (14:0/20:5(5Z,8Z,11Z,14Z,17Z)/16:1(9Z)) => 1,2-Diacyl-sn-glycerol(14:0/20:5(5Z,8Z,11Z,14Z,17Z)) + H+ + Hexadecenoate (n-C16:1) | cytosol | - | - | -
Triacylglycerol acylhydrolase (20:5(5Z,8Z,11Z,14Z,17Z)/20:5(5Z,8Z,11Z,14Z,17Z)/16:0) | H2O + Triacylglycerol (20:5(5Z,8Z,11Z,14Z,17Z)/20:5(5Z,8Z,11Z,14Z,17Z)/16:0) => 1,2-Diacyl-sn-glycerol(20:5(5Z,8Z,11Z,14Z,17Z)/20:5(5Z,8Z,11Z,14Z,17Z)) + H+ + Hexadecanoate (n-C16:0) | cytosol | - | - | -
Diacylglycerol acylhydrolase (20:5(5Z,8Z,11Z,14Z,17Z)/20:5(5Z,8Z,11Z,14Z,17Z)) | 1,2-Diacyl-sn-glycerol(20:5(5Z,8Z,11Z,14Z,17Z)/20:5(5Z,8Z,11Z,14Z,17Z)) + H2O => H+ + 1-acylglycerol (20:5(5Z,8Z,11Z,14Z,17Z)) + Timnodonic acid C20:5, n-3 | cytosol | - | - | -
1-acylglycerol acylhydrolase (20:5(5Z,8Z,11Z,14Z,17Z)) | H2O + 1-acylglycerol (20:5(5Z,8Z,11Z,14Z,17Z)) => Glycerol + H+ + Timnodonic acid C20:5, n-3 | cytosol | - | - | -
Triacylglycerol acylhydrolase (16:0/20:5(5Z,8Z,11Z,14Z,17Z)/20:5(5Z,8Z,11Z,14Z,17Z)) | H2O + Triacylglycerol (16:0/20:5(5Z,8Z,11Z,14Z,17Z)/20:5(5Z,8Z,11Z,14Z,17Z)) => 1,2-Diacyl-sn-glycerol(16:0/20:5(5Z,8Z,11Z,14Z,17Z)) + H+ + Timnodonic acid C20:5, n-3 | cytosol | - | - | -
Diacylglycerol acylhydrolase (16:0/18:0) | 1,2-Diacyl-sn-glycerol(16:0/18:0) + H2O => H+ + 1-monoacylglycerol (16:0) + Octadecanoate (n-C18:0) | cytosol | - | - | -
Diacylglycerol acylhydrolase (16:0/18:1(9Z)) | 1,2-Diacyl-sn-glycerol (1-hexadecanoyl,2-(9Z)-octadecenoyl, 16:0/18:1(9Z)) + H2O => H+ + 1-monoacylglycerol (16:0) + Octadecenoate (n-C18:1) | cytosol | - | - | -
Diacylglycerol acylhydrolase (16:1(9Z)/18:0) | 1,2-Diacyl-sn-glycerol(16:1(9Z)/18:0) + H2O => H+ + 1-acylglycerol (16:1(9Z)) + Octadecanoate (n-C18:0) | cytosol | - | - | -
Diacylglycerol acylhydrolase (16:1(9Z)/18:1(9Z)) | 1,2-Diacyl-sn-glycerol(16:1(9Z)/18:1(9Z)) + H2O => H+ + 1-acylglycerol (16:1(9Z)) + Octadecenoate (n-C18:1) | cytosol | - | - | -
Diacylglycerol acylhydrolase (18:0/14:0) | 1,2-Diacyl-sn-glycerol(18:0/14:0) + H2O => H+ + 1-monoacylglycerol (18:0) + Tetradecanoate (n-C14:0) | cytosol | - | - | -
Diacylglycerol acylhydrolase (18:0/16:0) | 1,2-Diacyl-sn-glycerol(18:0/16:0) + H2O => H+ + Hexadecanoate (n-C16:0) + 1-monoacylglycerol (18:0) | cytosol | - | - | -
Diacylglycerol acylhydrolase (18:0/18:0) | 1,2-Diacyl-sn-glycerol (dioctadecanoyl, n-C18:0) + H2O => H+ + 1-monoacylglycerol (18:0) + Octadecanoate (n-C18:0) | cytosol | - | - | -
Diacylglycerol acylhydrolase (18:0/18:1(9Z)) | 1,2-Diacyl-sn-glycerol (1-octadecanoyl,2-(9Z)-octadecenoyl, 18:0/18:1(9Z)) + H2O => H+ + 1-monoacylglycerol (18:0) + Octadecenoate (n-C18:1) | cytosol | - | - | -
Diacylglycerol acylhydrolase (18:0/22:6(4Z,7Z,10Z,13Z,16Z,19Z)) | 1,2-Diacyl-sn-glycerol(18:0/22:6(4Z,7Z,10Z,13Z,16Z,19Z)) + H2O => Cervonic acid, C22:6 n-3 + H+ + 1-monoacylglycerol (18:0) | cytosol | - | - | -
Diacylglycerol acylhydrolase (18:1(9Z)/18:1(9Z)) | 1,2-Diacyl-sn-glycerol (dioctadec-9-enoyl, n-C18 1) + H2O => H+ + 1-monoacylglycerol (18:1(9Z)) + Octadecenoate (n-C18:1) | cytosol | - | - | -
Diacylglycerol acylhydrolase (20:5(5Z,8Z,11Z,14Z,17Z)/18:0) | 1,2-Diacyl-sn-glycerol(20:5(5Z,8Z,11Z,14Z,17Z)/18:0) + H2O => H+ + 1-acylglycerol (20:5(5Z,8Z,11Z,14Z,17Z)) + Octadecanoate (n-C18:0) | cytosol | - | - | -
Diacylglycerol acylhydrolase (20:5(5Z,8Z,11Z,14Z,17Z)/22:6(4Z,7Z,10Z,13Z,16Z,19Z)) | 1,2-Diacyl-sn-glycerol(20:5(5Z,8Z,11Z,14Z,17Z)/22:6(4Z,7Z,10Z,13Z,16Z,19Z)) + H2O => Cervonic acid, C22:6 n-3 + H+ + 1-acylglycerol (20:5(5Z,8Z,11Z,14Z,17Z)) | cytosol | - | - | -
Diacylglycerol acylhydrolase (22:6(4Z,7Z,10Z,13Z,16Z,19Z)/14:0) | 1,2-Diacyl-sn-glycerol(22:6(4Z,7Z,10Z,13Z,16Z,19Z)/14:0) + H2O => H+ + 1-acylglycerol (22:6(4Z,7Z,10Z,13Z,16Z,19Z)) + Tetradecanoate (n-C14:0) | cytosol | - | - | -
1-acylglycerol acylhydrolase (22:6(4Z,7Z,10Z,13Z,16Z,19Z)) | H2O + 1-acylglycerol (22:6(4Z,7Z,10Z,13Z,16Z,19Z)) => Cervonic acid, C22:6 n-3 + Glycerol + H+ | cytosol | - | - | -
Diacylglycerol acylhydrolase (22:6(4Z,7Z,10Z,13Z,16Z,19Z)/16:1(9Z)) | 1,2-Diacyl-sn-glycerol(22:6(4Z,7Z,10Z,13Z,16Z,19Z)/16:1(9Z)) + H2O => H+ + Hexadecenoate (n-C16:1) + 1-acylglycerol (22:6(4Z,7Z,10Z,13Z,16Z,19Z)) | cytosol | - | - | -
Diacylglycerol acylhydrolase (22:6(4Z,7Z,10Z,13Z,16Z,19Z)/18:0) | 1,2-Diacyl-sn-glycerol(22:6(4Z,7Z,10Z,13Z,16Z,19Z)/18:0) + H2O => H+ + 1-acylglycerol (22:6(4Z,7Z,10Z,13Z,16Z,19Z)) + Octadecanoate (n-C18:0) | cytosol | - | - | -
Diacylglycerol acylhydrolase (22:6(4Z,7Z,10Z,13Z,16Z,19Z)/22:6(4Z,7Z,10Z,13Z,16Z,19Z)) | 1,2-Diacyl-sn-glycerol(22:6(4Z,7Z,10Z,13Z,16Z,19Z)/22:6(4Z,7Z,10Z,13Z,16Z,19Z)) + H2O => Cervonic acid, C22:6 n-3 + H+ + 1-acylglycerol (22:6(4Z,7Z,10Z,13Z,16Z,19Z)) | cytosol | - | - | -
Diacylglycerol acylhydrolase (14:0/18:2(9Z,12Z)) | 1,2-Diacyl-sn-glycerol(14:0/18:2(9Z,12Z)) + H2O => H+ + Linoleic acid (all cis C18:2) n-6 + 1-acylglycerol (14:0) | cytosol | - | - | -
Diacylglycerol acylhydrolase (16:0/18:2(9Z,12Z)) | 1,2-Diacyl-sn-glycerol(16:0/18:2(9Z,12Z)) + H2O => H+ + Linoleic acid (all cis C18:2) n-6 + 1-monoacylglycerol (16:0) | cytosol | - | - | -
Diacylglycerol acylhydrolase (18:2(9Z,12Z)/16:1(9Z)) | 1,2-Diacyl-sn-glycerol(18:2(9Z,12Z)/16:1(9Z)) + H2O => H+ + Hexadecenoate (n-C16:1) + 1-acylglycerol (18:2(9Z,12Z)) | cytosol | - | - | -
Diacylglycerol acylhydrolase (18:2(9Z,12Z)/18:0) | 1,2-Diacyl-sn-glycerol(18:2(9Z,12Z)/18:0) + H2O => H+ + 1-acylglycerol (18:2(9Z,12Z)) + Octadecanoate (n-C18:0) | cytosol | - | - | -
Diacylglycerol acylhydrolase (18:2(9Z,12Z)/18:1(9Z)) | 1,2-Diacyl-sn-glycerol(18:2(9Z,12Z)/18:1(9Z)) + H2O => H+ + 1-acylglycerol (18:2(9Z,12Z)) + Octadecenoate (n-C18:1) | cytosol | - | - | -
Diacylglycerol acylhydrolase (18:2(9Z,12Z)/18:2(9Z,12Z)) | 1,2-Diacyl-sn-glycerol (dioctadec-9-12-dienoyl, n-C18 2) + H2O => H+ + Linoleic acid (all cis C18:2) n-6 + 1-acylglycerol (18:2(9Z,12Z)) | cytosol | - | - | -
Diacylglycerol acylhydrolase (20:5(5Z,8Z,11Z,14Z,17Z)/18:2(9Z,12Z)) | 1,2-Diacyl-sn-glycerol(20:5(5Z,8Z,11Z,14Z,17Z)/18:2(9Z,12Z)) + H2O => H+ + Linoleic acid (all cis C18:2) n-6 + 1-acylglycerol (20:5(5Z,8Z,11Z,14Z,17Z)) | cytosol | - | - | -
Diacylglycerol acylhydrolase (22:6(4Z,7Z,10Z,13Z,16Z,19Z)/18:2(9Z,12Z)) | 1,2-Diacyl-sn-glycerol(22:6(4Z,7Z,10Z,13Z,16Z,19Z)/18:2(9Z,12Z)) + H2O => H+ + Linoleic acid (all cis C18:2) n-6 + 1-acylglycerol (22:6(4Z,7Z,10Z,13Z,16Z,19Z)) | cytosol | - | - | -
Diacylglycerol acylhydrolase (18:2(9Z,12Z)/18:3(6Z,9Z,12Z)) | 1,2-Diacyl-sn-glycerol(18:2(9Z,12Z)/18:3(6Z,9Z,12Z)) + H2O => H+ + Gamma-linolenic acid + 1-acylglycerol (18:2(9Z,12Z)) | cytosol | - | - | -
Diacylglycerol acylhydrolase (14:0/18:3(9Z,12Z,15Z)) | 1,2-Diacyl-sn-glycerol(14:0/18:3(9Z,12Z,15Z)) + H2O => H+ + Alpha-Linolenic acid, C18:3, n-3 + 1-acylglycerol (14:0) | cytosol | - | - | -
Diacylglycerol acylhydrolase (18:0/18:3(9Z,12Z,15Z)) | 1,2-Diacyl-sn-glycerol(18:0/18:3(9Z,12Z,15Z)) + H2O => H+ + Alpha-Linolenic acid, C18:3, n-3 + 1-monoacylglycerol (18:0) | cytosol | - | - | -
Diacylglycerol acylhydrolase (18:2(9Z,12Z)/18:3(9Z,12Z,15Z)) | 1,2-Diacyl-sn-glycerol(18:2(9Z,12Z)/18:3(9Z,12Z,15Z)) + H2O => H+ + Alpha-Linolenic acid, C18:3, n-3 + 1-acylglycerol (18:2(9Z,12Z)) | cytosol | - | - | -
Diacylglycerol acylhydrolase (18:1(9Z)/18:3(9Z,12Z,15Z)) | 1,2-Diacyl-sn-glycerol(18:1(9Z)/18:3(9Z,12Z,15Z)) + H2O => H+ + Alpha-Linolenic acid, C18:3, n-3 + 1-monoacylglycerol (18:1(9Z)) | cytosol | - | - | -
Diacylglycerol acylhydrolase (20:5(5Z,8Z,11Z,14Z,17Z)/18:3(9Z,12Z,15Z)) | 1,2-Diacyl-sn-glycerol(20:5(5Z,8Z,11Z,14Z,17Z)/18:3(9Z,12Z,15Z)) + H2O => H+ + Alpha-Linolenic acid, C18:3, n-3 + 1-acylglycerol (20:5(5Z,8Z,11Z,14Z,17Z)) | cytosol | - | - | -
Diacylglycerol acylhydrolase (18:0/20:4(5Z,8Z,11Z,14Z)) | 1,2-Diacyl-sn-glycerol(18:0/20:4(5Z,8Z,11Z,14Z)) + H2O => Arachidonic acid + H+ + 1-monoacylglycerol (18:0) | cytosol | - | - | -
Diacylglycerol acylhydrolase (18:2(9Z,12Z)/20:4(5Z,8Z,11Z,14Z)) | 1,2-Diacyl-sn-glycerol(18:2(9Z,12Z)/20:4(5Z,8Z,11Z,14Z)) + H2O => Arachidonic acid + H+ + 1-acylglycerol (18:2(9Z,12Z)) | cytosol | - | - | -
Diacylglycerol acylhydrolase (20:5(5Z,8Z,11Z,14Z,17Z)/20:4(5Z,8Z,11Z,14Z)) | 1,2-Diacyl-sn-glycerol(20:5(5Z,8Z,11Z,14Z,17Z)/20:4(5Z,8Z,11Z,14Z)) + H2O => Arachidonic acid + H+ + 1-acylglycerol (20:5(5Z,8Z,11Z,14Z,17Z)) | cytosol | - | - | -
Triacylglycerol acylhydrolase (20:5(5Z,8Z,11Z,14Z,17Z)/20:5(5Z,8Z,11Z,14Z,17Z)/16:4(6Z,9Z,12Z,15Z)) | H2O + Triacylglycerol (20:5(5Z,8Z,11Z,14Z,17Z)/20:5(5Z,8Z,11Z,14Z,17Z)/16:4(6Z,9Z,12Z,15Z)) => 1,2-Diacyl-sn-glycerol(20:5(5Z,8Z,11Z,14Z,17Z)/20:5(5Z,8Z,11Z,14Z,17Z)) + H+ + (6Z,9Z,12Z,15Z)-hexadecatetraenoate (C16:4) | cytosol | - | - | -
Triacylglycerol acylhydrolase (16:1(9Z)/22:6(4Z,7Z,10Z,13Z,16Z,19Z)/16:4(6Z,9Z,12Z,15Z)) | H2O + Triacylglycerol (16:1(9Z)/22:6(4Z,7Z,10Z,13Z,16Z,19Z)/16:4(6Z,9Z,12Z,15Z)) => 1,2-Diacyl-sn-glycerol(16:1(9Z)/22:6(4Z,7Z,10Z,13Z,16Z,19Z)) + H+ + (6Z,9Z,12Z,15Z)-hexadecatetraenoate (C16:4) | cytosol | - | - | -
Diacylglycerol acylhydrolase (16:1(9Z)/22:6(4Z,7Z,10Z,13Z,16Z,19Z)) | 1,2-Diacyl-sn-glycerol(16:1(9Z)/22:6(4Z,7Z,10Z,13Z,16Z,19Z)) + H2O => Cervonic acid, C22:6 n-3 + H+ + 1-acylglycerol (16:1(9Z)) | cytosol | - | - | -
Triacylglycerol acylhydrolase (16:1(9Z)/20:5(5Z,8Z,11Z,14Z,17Z)/16:4(6Z,9Z,12Z,15Z)) | H2O + Triacylglycerol (16:1(9Z)/20:5(5Z,8Z,11Z,14Z,17Z)/16:4(6Z,9Z,12Z,15Z)) => 1,2-Diacyl-sn-glycerol(16:1(9Z)/20:5(5Z,8Z,11Z,14Z,17Z)) + H+ + (6Z,9Z,12Z,15Z)-hexadecatetraenoate (C16:4) | cytosol | - | - | -
Triacylglycerol acylhydrolase (14:0/20:5(5Z,8Z,11Z,14Z,17Z)/16:4(6Z,9Z,12Z,15Z)) | H2O + Triacylglycerol (14:0/20:5(5Z,8Z,11Z,14Z,17Z)/16:4(6Z,9Z,12Z,15Z)) => 1,2-Diacyl-sn-glycerol(14:0/20:5(5Z,8Z,11Z,14Z,17Z)) + H+ + (6Z,9Z,12Z,15Z)-hexadecatetraenoate (C16:4) | cytosol | - | - | -
Triacylglycerol acylhydrolase (14:0/16:1(9Z)/16:0) | H2O + Triacylglycerol (14:0/16:1(9Z)/16:0) => 1,2-Diacyl-sn-glycerol(14:0/16:1(9Z)) + H+ + Hexadecanoate (n-C16:0) | cytosol | - | - | -

Subsystem: Triacylglycerol degradation